One subsystem of SRR22360836_bin.2 (ParkinsonLab/Chicken_microbiome), a genome-scale metabolic model of an organism or community that the file does not name: 9 reactions and 1 gene.

1. (3R)-3-Hydroxyacyl-CoA:NADP+ oxidoreductase, EC 1.1.1.36
   NADP + (R)-3-Hydroxyacyl-CoA <-> H+ + NADPH + 3-Oxoacyl-CoA  (cytosol)
   Genes: k141_52603_640_2
   KEGG R01779; MetaNetX MNXR107165

2. 3_Hydroxybutyryl_CoA_reductase, EC 1.1.1.36
   NAD + M_3_Hydroxybutyryl_CoA <-> 2 H+ + NADH + Acetoacetyl-CoA  (cytosol)
   Genes: k141_52603_640_2

3. (R)-3-Hydroxybutanoyl-CoA:NADP+ oxidoreductase, EC 1.1.1.36
   H+ + NADPH + Acetoacetyl-CoA -> NADP + (R)-3-Hydroxybutanoyl-CoA  (cytosol)
   Genes: k141_52603_640_2
   KEGG R01977; MetaNetX MNXR107256

4. (S)-3-Hydroxybutanoyl-CoA:NADP+ oxidoreductase, EC 1.1.1.36
   2 H+ + NADPH + Acetoacetyl-CoA -> NADP + 3-Hydroxybutanoyl-CoA  (cytosol)
   Genes: k141_52603_640_2
   KEGG R05576; MetaNetX MNXR109694

5. (3R)-3-Hydroxyacyl-CoA:NADP+ oxidoreductase, EC 1.1.1.36
   H+ + NADPH + 3-Oxodecanoyl-CoA <-> NADP + (R)-Hydroxydecanoyl-CoA  (cytosol)
   Genes: k141_52603_640_2

6. (R)-Hydroxyacyl-CoA:NADP oxidoreductase, EC 1.1.1.36
   H+ + NADPH + 3-Oxododecanoyl-CoA <-> NADP + (R)-3-Hydroxydodecanoyl-CoA  (cytosol)
   Genes: k141_52603_640_2

7. (3R)-3-Hydroxyacyl-CoA:NADP+ oxidoreductase, EC 1.1.1.36
   H+ + NADPH + 3-Oxotetradecanoyl-CoA <-> NADP + (R)-3-hydroxytetradecanoyl-coa  (cytosol)
   Genes: k141_52603_640_2

8. (3R)-3-Hydroxyacyl-CoA:NADP+ oxidoreductase, EC 1.1.1.36
   H+ + NADPH + 3-Oxohexanoyl-CoA <-> NADP + (R)-Hydroxyhexanoyl-CoA  (cytosol)
   Genes: k141_52603_640_2

9. (3R)-3-Hydroxyacyl-CoA:NADP+ oxidoreductase, EC 1.1.1.36
   H+ + NADPH + 3-Oxooctanoyl-CoA <-> NADP + (R)-Hydroxyoctanoyl-CoA  (cytosol)
   Genes: k141_52603_640_2

Subsystem: polyhydroxybutanoate biosynthesis